Cardiolipin Biosynthesis CL(i-15:0/i-15:0/17:0/i-22:0) (PW539259)

Organism: Mus musculus
Category: Metabolic
Propagated by homology from PW450826

Description
Cardiolipin (CL) is an important component of the inner mitochondrial membrane where it constitutes about 20% of the total lipid composition. It is essential for the optimal function of numerous enzymes that are involved in mitochondrial energy metabolism (Wikipedia). Cardiolipin biosynthesis occurs mainly in the mitochondria, but there also exists an alternative synthesis route for CDP-diacylglycerol that takes place in the endoplasmic reticulum. This second route may supplement this pathway. All membrane-localized enzymes are coloured dark green in the image. First, dihydroxyacetone phosphate (or glycerone phosphate) from glycolysis is used by the cytosolic enzyme glycerol-3-phosphate dehydrogenase [NAD(+)] to synthesize sn-glycerol 3-phosphate. Second, the mitochondrial outer membrane enzyme glycerol-3-phosphate acyltransferase esterifies an acyl-group to the sn-1 position of sn-glycerol 3-phosphate to form 1-acyl-sn-glycerol 3-phosphate (lysophosphatidic acid or LPA). Third, the enzyme 1-acyl-sn-glycerol-3-phosphate acyltransferase converts LPA into phosphatidic acid (PA or 1,2-diacyl-sn-glycerol 3-phosphate) by esterifying an acyl-group to the sn-2 position of the glycerol backbone. PA is then transferred to the inner mitochondrial membrane to continue cardiolipin synthesis. Fourth, magnesium-dependent phosphatidate cytidylyltransferase catalyzes the conversion of PA into CDP-diacylglycerol. Fifth, CDP-diacylglycerol--glycerol-3-phosphate 3-phosphatidyltransferase synthesizes phosphatidylglycerophosphate (PGP). Sixth, phosphatidylglycerophosphatase and protein-tyrosine phosphatase dephosphorylates PGP to form phosphatidylglycerol (PG). Last, cardiolipin synthase catalyzes the synthesis of cardiolipin by transferring a phosphatidyl group from a second CDP-diacylglycerol to PG. It requires a divalent metal cation cofactor.

Reactions among these elements
1. Dihydroxyacetone phosphate + NADH => Glycerol 3-phosphate + NAD; enzyme: Glycerol-3-phosphate dehydrogenase [NAD(+)], cytoplasmic (Gpd1)
2. Isopentadecanoyl-CoA + Glycerol 3-phosphate => Coenzyme A + LysoPA(i-15:0/0:0); enzyme: Glycerol-3-phosphate acyltransferase

Proteins
Glycerol-3-phosphate dehydrogenase [NAD(+)], cytoplasmic (Gpd1, P13707); Glycerol-3-phosphate dehydrogenase [NAD(+)], cytoplasmic (Gpd1, Q5DTS5); 1-Acyl-sn-glycerol-3-phosphate acyltransferase epsilon (Agpat5, Q9D1E8); 1-acyl-sn-glycerol-3-phosphate acyltransferase epsilon (Agpat5, Q8CGN6); Phosphatidate cytidylyltransferase 2 (Cds2, Q99L43); Phosphatidate cytidylyltransferase 2 (Cds2, Q6NSU1); CDP-diacylglycerol--glycerol-3-phosphate 3-phosphatidyltransferase, mitochondrial (Pgs1, Q8BHF7); CDP-diacylglycerol--glycerol-3-phosphate 3-phosphatidyltransferase, mitochondrial (Pgs1, Q8R4R7); Phosphatidylglycerophosphatase and protein-tyrosine phosphatase 1 (Ptpmt1, Q66GT5); Phosphatidylglycerophosphatase and protein-tyrosine phosphatase 1 (Ptpmt1, Q9D622); Glycerol-3-phosphate acyltransferase; Cardiolipin synthase

Genes in the diagram
Gpam, Crls1

Metabolites
CDP-DG(i-15:0/i-15:0); Coenzyme A; Cytidine monophosphate; Cytidine triphosphate; Dihydroxyacetone phosphate; Glycerol 3-phosphate; Hydrogen Ion; Isopentadecanoyl-CoA; LysoPA(i-15:0/0:0); NAD; NADH; PA(i-15:0/i-15:0); PG(16:0/16:0); Phosphate; Pyrophosphate; Water